Dietary fiber binding in Homo sapiens
Subsystem of enterocyte_VMH_v2 (Anna-cell/mimeco), a genome-scale metabolic model of Homo sapiens. It holds 12 reactions.
The model file names no subsystems; reactions are grouped by the subsystem or pathway that their identifiers have in BiGG, VMH, KEGG or MetaCyc, so a group may be only a fragment of its pathway.

1. binding of betaglucans with glycocholate in the intestinal lumen, reducing serum cholsterol levels.
   beta-glucans + glycocholate => beta glucan-glycocholate complex  (extracellular space)

2. binding of betaglucans with taurocholate in the intestinal lumen, reducing serum cholsterol levels.
   beta-glucans + taurocholic acid => beta glucan-taurocholic acid complex  (extracellular space)

3. binding of betaglucans with taurodeoxycholate in the intestinal lumen, reducing serum cholsterol levels.
   beta-glucans + Taurodeoxycholic acid => beta glucan-taurodeoxycholic acid complex  (extracellular space)

4. binding of guar gums with deoxyxholic acid in the intestinal lumen, reducing serum cholsterol levels.
   deoxycholic acid + gums => guar gum-deoxyxholic acid complex  (extracellular space)

5. binding of guar gums with glycocholate in the intestinal lumen, reducing serum cholsterol levels.
   glycocholate + gums => guar gum-glycocholate complex  (extracellular space)

6. binding of guar gums with taurocholate in the intestinal lumen, reducing serum cholsterol levels.
   taurocholic acid + gums => guar gum-taurocholic acid complex  (extracellular space)

7. binding of pectins with deoxycholic acid in the intestinal lumen, reducing serum cholsterol levels.
   H+ + deoxycholic acid + pectins => pectin-deoxycholic acid complex  (extracellular space)

8. binding of pectins with glycocholate in the intestinal lumen, reducing serum cholsterol levels.
   H+ + glycocholate + pectins => pectin-glycocholate complex  (extracellular space)

9. binding of pectins with taurocholate in the intestinal lumen, reducing serum cholsterol levels.
   H+ + taurocholic acid + pectins => pectin-taurocholic acid complex  (extracellular space)

10. binding of psyllium with glycocholate in the intestinal lumen, reducing serum cholsterol levels.
   glycocholate + psyllium => psillium-glycocholic acid complex  (extracellular space)

11. binding of psyllium with taurocholate in the intestinal lumen, reducing serum cholsterol levels.
   taurocholic acid + psyllium => psyllium-taurocholic acid complex  (extracellular space)

12. binding of psyllium with taurodeoxycholate in the intestinal lumen, reducing serum cholsterol levels.
   Taurodeoxycholic acid + psyllium => psyllium-taurodeoxycholic acid complex  (extracellular space)